A KEGG organism pathway
Organism: Klebsiella pneumoniae Kp52.145 (Prokaryotes > Bacteria > Enterobacteria > Klebsiella)
Derived from the reference map by orthology, which does not show that the pathway is active here.

Reaction sequence 1
1. L-Aspartate => 4-Phospho-L-aspartate. ATP + L-Aspartate <=> ADP + 4-Phospho-L-aspartate (R00480, EC 2.7.2.4). Catalysed by aspartate kinase: lysC (BN49_5021); bifunctional aspartokinase / homoserine dehydrogenase 1: thrA (BN49_4338); bifunctional aspartokinase / homoserine dehydrogenase 2: metL (BN49_4623).
2. 4-Phospho-L-aspartate => L-Aspartate 4-semialdehyde. L-Aspartate 4-semialdehyde + Orthophosphate + NADP+ <=> 4-Phospho-L-aspartate + NADPH + H+ (R02291, EC 1.2.1.11). Catalysed by aspartate-semialdehyde dehydrogenase: asd2 (BN49_2862), asd (BN49_0317).
3. L-Aspartate 4-semialdehyde <=> L-Homoserine. L-Homoserine + NAD+ <=> L-Aspartate 4-semialdehyde + NADH + H+ (R01773, EC 1.1.1.3). Catalysed by bifunctional aspartokinase / homoserine dehydrogenase 1: thrA; bifunctional aspartokinase / homoserine dehydrogenase 2: metL. Alternatively: L-Homoserine + NADP+ <=> L-Aspartate 4-semialdehyde + NADPH + H+ (R01775, EC 1.1.1.3). Catalysed by bifunctional aspartokinase / homoserine dehydrogenase 1: thrA; bifunctional aspartokinase / homoserine dehydrogenase 2: metL.
4. L-Homoserine => O-Phospho-L-homoserine. ATP + L-Homoserine <=> ADP + O-Phospho-L-homoserine (R01771, EC 2.7.1.39). Catalysed by homoserine kinase: thrB (BN49_4337).
5. O-Phospho-L-homoserine => L-Threonine. O-Phospho-L-homoserine + H2O <=> L-Threonine + Orthophosphate (R01466, EC 4.2.3.1). Catalysed by threonine synthase: thrC (BN49_4336).

Reaction sequence 2
1. 3-Phospho-D-glycerate <=> 3-Phosphonooxypyruvate. 3-Phospho-D-glycerate + NAD+ <=> 3-Phosphonooxypyruvate + NADH + H+ (R01513, EC 1.1.1.95). Catalysed by D-3-phosphoglycerate dehydrogenase / 2-oxoglutarate reductase: unnamed protein product (BN49_2730), unnamed protein product (BN49_1694), serA (BN49_0743).
2. 3-Phosphonooxypyruvate <=> O-Phospho-L-serine. O-Phospho-L-serine + 2-Oxoglutarate <=> 3-Phosphonooxypyruvate + L-Glutamate (R04173, EC 2.6.1.52). Catalysed by phosphoserine aminotransferase: serC (BN49_2034).
3. O-Phospho-L-serine => L-Serine. O-Phospho-L-serine + H2O <=> L-Serine + Orthophosphate (R00582, EC 3.1.3.3). Catalysed by phosphoserine phosphatase: unnamed protein product (BN49_4353).

Reaction sequence 3
1. Choline => Betaine aldehyde. Choline + Acceptor <=> Betaine aldehyde + Reduced acceptor (R01025, EC 1.1.99.1). Catalysed by choline dehydrogenase: betA (BN49_1638).
2. Betaine aldehyde => Betaine. Betaine aldehyde + NAD+ + H2O <=> Betaine + NADH + 2 H+ (R02565, EC 1.2.1.8). Catalysed by betaine-aldehyde dehydrogenase: betB (BN49_1639). Alternatively: Betaine aldehyde + NADP+ + H2O <=> Betaine + NADPH + 2 H+ (R02566, EC 1.2.1.8). Catalysed by betaine-aldehyde dehydrogenase: betB.

Reaction sequence 4
1. Glycine + Lipoylprotein <=> [Protein]-S8-aminomethyldihydrolipoyllysine + CO2 (R03425, EC 1.4.4.2). Catalysed by glycine cleavage system P protein (glycine dehydrogenase): gcvP (BN49_0752).
2. [Protein]-S8-aminomethyldihydrolipoyllysine + Tetrahydrofolate <=> Dihydrolipoylprotein + 5,10-Methylenetetrahydrofolate + Ammonia (R04125, EC 2.1.2.10). Catalysed by glycine cleavage system T protein (aminomethyltransferase): gcvT (BN49_0750).
3. Dihydrolipoylprotein => Lipoylprotein. Dihydrolipoylprotein + NAD+ <=> Lipoylprotein + NADH + H+ (R03815, EC 1.8.1.4). Catalysed by dihydrolipoyl dehydrogenase: lpd (BN49_1230), lpdA (BN49_4220).
4. From the substrate of step 2: Glycine + Tetrahydrofolate => Ammonia + 5,10-Methylenetetrahydrofolate. Glycine + Tetrahydrofolate + NAD+ <=> 5,10-Methylenetetrahydrofolate + Ammonia + CO2 + NADH + H+ (R01221, EC 1.4.1.27). Catalysed by glycine cleavage system P protein (glycine dehydrogenase): gcvP; dihydrolipoyl dehydrogenase: lpd, lpdA; glycine cleavage system T protein (aminomethyltransferase): gcvT; glycine cleavage system H protein: gcvH (BN49_0751).

Reaction sequence 5
1. L-Serine + L-Homocysteine => L-Cystathionine. L-Serine + L-Homocysteine <=> L-Cystathionine + H2O (R01290, EC 4.2.1.22). Catalysed by cystathionine beta-synthase: unnamed protein product (BN49_0695).
2. L-Cystathionine <=> L-Cysteine. L-Cystathionine + H2O <=> L-Cysteine + Ammonia + 2-Oxobutanoate (R01001, EC 4.4.1.1). Catalysed by cystathionine gamma-lyase: unnamed protein product (BN49_0694).

Further reactions
- L-Aspartate 4-semialdehyde => L-2,4-Diaminobutanoate. L-Glutamate + L-Aspartate 4-semialdehyde <=> 2-Oxoglutarate + L-2,4-Diaminobutanoate (R06977, EC 2.6.1.76). Catalysed by diaminobutyrate-2-oxoglutarate transaminase: dat (BN49_2899).
- Glycine <=> L-Serine. 5,10-Methylenetetrahydrofolate + Glycine + H2O <=> Tetrahydrofolate + L-Serine (R00945, EC 2.1.2.1). Catalysed by glycine hydroxymethyltransferase: glyA (BN49_4085).
- L-Serine => Pyruvate. L-Serine <=> Pyruvate + Ammonia (R00220, EC 4.3.1.17, 4.3.1.19). Catalysed by L-serine dehydratase: unnamed protein product (BN49_3435), sdaB (BN49_0974); threonine dehydratase: tdcB (BN49_3396), ilvA (BN49_4588).
- L-2,4-Diaminobutanoate => 1,3-Diaminopropane. L-2,4-Diaminobutanoate <=> 1,3-Diaminopropane + CO2 (R07650, EC 4.1.1.86). Catalysed by L-2,4-diaminobutyrate decarboxylase: ddc (BN49_2900).
- L-Threonine <=> Glycine. L-Threonine <=> Glycine + Acetaldehyde (R00751, EC 4.1.2.48). Catalysed by threonine aldolase: ltaE (BN49_2000).
- Glycine <=> L-2-Amino-3-oxobutanoic acid. Acetyl-CoA + Glycine <=> CoA + L-2-Amino-3-oxobutanoic acid (R00371, EC 2.3.1.29). Catalysed by glycine C-acetyltransferase: kbl (BN49_0150).
- Aminoacetone => Methylglyoxal. Aminoacetone + H2O + Oxygen <=> Methylglyoxal + Ammonia + Hydrogen peroxide (R02529, EC 1.4.3.21). Catalysed by primary-amine oxidase: maoA (BN49_2528).
- Glycine <=> L-Allothreonine. L-Allothreonine <=> Glycine + Acetaldehyde (R06171, EC 4.1.2.48). Catalysed by threonine aldolase: ltaE.
- L-Allothreonine => L-2-Amino-3-oxobutanoic acid. L-Allothreonine + NADP+ <=> L-2-Amino-3-oxobutanoic acid + NADPH + H+ (R10851, EC 1.1.1.381). Catalysed by 3-hydroxy acid dehydrogenase / malonic semialdehyde reductase: ydfG (BN49_2700).
- L-Threonine => 2-Oxobutanoate. L-Threonine <=> 2-Oxobutanoate + Ammonia (R00996, EC 4.3.1.19). Catalysed by threonine dehydratase: tdcB, ilvA.
- L-Threonine => L-2-Amino-3-oxobutanoic acid. L-Threonine + NAD+ <=> L-2-Amino-3-oxobutanoic acid + NADH + H+ (R01465, EC 1.1.1.103). Catalysed by threonine 3-dehydrogenase: tdh (BN49_0151).
- L-Serine <=> D-Serine (R00589, EC 5.1.1.10). Catalysed by amino-acid racemase: unnamed protein product (BN49_0854).
- D-Serine <=> Pyruvate. D-Serine <=> Pyruvate + Ammonia (R00221, EC 4.3.1.18). Catalysed by D-serine dehydratase: dsdA (BN49_0026), unnamed protein product (BN49_4401).
- L-Serine => L-Cysteine. L-Serine + Hydrogen sulfide <=> L-Cysteine + H2O (R00891, EC 4.2.1.22). Catalysed by cystathionine beta-synthase: unnamed protein product.
- L-Serine => Phosphatidylserine. CDP-diacylglycerol + L-Serine <=> CMP + Phosphatidylserine (R01800, EC 2.7.8.8). Catalysed by CDP-diacylglycerol---serine O-phosphatidyltransferase: pssA (BN49_4117).
- L-Serine => L-Tryptophan. L-Serine + Indoleglycerol phosphate <=> L-Tryptophan + D-Glyceraldehyde 3-phosphate + H2O (R02722, EC 4.2.1.20). Catalysed by tryptophan synthase alpha chain: trpA (BN49_2394); tryptophan synthase beta chain: trpB (BN49_2395).
- D-Glycerate <=> Hydroxypyruvate. D-Glycerate + NAD+ <=> Hydroxypyruvate + NADH + H+ (R01388, EC 1.1.1.81). Catalysed by glyoxylate/hydroxypyruvate/2-ketogluconate reductase: ghrB (BN49_0201); glyoxylate/hydroxypyruvate reductase: unnamed protein product (BN49_1143), ghrA (BN49_2143).
- D-Glycerate <=> Hydroxypyruvate. D-Glycerate + NADP+ <=> Hydroxypyruvate + NADPH + H+ (R01392, EC 1.1.1.79, 1.1.1.81). Catalysed by glyoxylate/hydroxypyruvate/2-ketogluconate reductase: ghrB; glyoxylate/hydroxypyruvate reductase: unnamed protein product, ghrA.
- D-Glycerate => 2-Phospho-D-glycerate. D-Glycerate + ATP <=> 2-Phospho-D-glycerate + ADP (R08572, EC 2.7.1.165). Catalysed by glycerate 2-kinase: unnamed protein product (BN49_0985), garK (BN49_0568), glxK (BN49_2799); glycerate 2-kinase: ttuD (BN49_2393).
- 2-Phospho-D-glycerate <=> 3-Phospho-D-glycerate (R01518, EC 5.4.2.11, 5.4.2.12). Catalysed by 2,3-bisphosphoglycerate-dependent phosphoglycerate mutase: gpmA (BN49_1807); 2,3-bisphosphoglycerate-independent phosphoglycerate mutase: gpmI (BN49_0155); 2,3-bisphosphoglycerate-dependent phosphoglycerate mutase: gpmB (BN49_4346).

Compounds on the reference map, across all species
CO2; Ammonia; Pyruvate; Glycine; Glyoxylate; L-Aspartate; L-Serine; L-Tryptophan; L-Cysteine; Tetrahydrofolate; 2-Oxobutanoate; Choline; 5,10-Methylenetetrahydrofolate; Hydroxypyruvate; L-Threonine; 3-Phospho-D-glycerate; Sarcosine; D-Glycerate; L-Homoserine; Creatine; 5-Aminolevulinate; L-Aspartate 4-semialdehyde; Methylglyoxal; Betaine aldehyde; Guanidinoacetate; 2-Phospho-D-glycerate; Betaine; D-Serine; 1,3-Diaminopropane; O-Phospho-L-serine; N,N-Dimethylglycine; O-Phospho-L-homoserine; [Protein]-S8-aminomethyldihydrolipoyllysine; Aminoacetone; Lipoylprotein; L-Cystathionine; Phosphatidylserine; Dihydrolipoylprotein; 4-Phospho-L-aspartate; (R)-1-Aminopropan-2-ol; 3-Phosphonooxypyruvate; L-2,4-Diaminobutanoate; L-2-Amino-3-oxobutanoic acid; L-Allothreonine; Ectoine; N(gamma)-Acetyldiaminobutyrate; 5-Hydroxyectoine; N(alpha)-Acetyl-L-2,4-diaminobutyrate

Name of this pathway: Glycine, serine and threonine metabolism - Klebsiella pneumoniae Kp52.145
KEGG pathway kpnk00260
Class: Metabolism > Amino acid metabolism

Serine is derived from 3-phospho-D-glycerate, an intermediate of glycolysis, and glycine is derived from serine. Threonine is an essential amino acid, which animals cannot synthesize. In bacteria and plants, threonine is derived from aspartate.

Modules complete in this genome
- Serine biosynthesis, glycerate-3P => serine (M00020)
- Cysteine biosynthesis, homocysteine + serine => cysteine (M00338)
- Threonine biosynthesis, aspartate => homoserine => threonine (M00018)
- Betaine biosynthesis, choline => betaine (M00555)
- Glycine cleavage system (M00621)

Related pathways
- Glycolysis / Gluconeogenesis; Citrate cycle (TCA cycle); Purine metabolism; Alanine, aspartate and glutamate metabolism; Cysteine and methionine metabolism; Valine, leucine and isoleucine biosynthesis; Lysine biosynthesis; Arginine and proline metabolism; Cyanoamino acid metabolism; D-Amino acid metabolism; Glycerophospholipid metabolism; Sphingolipid metabolism; Pyruvate metabolism; Glyoxylate and dicarboxylate metabolism; Propanoate metabolism; Methane metabolism; Porphyrin metabolism; Sulfur metabolism
